Drug metabolism - cytochrome P450 in Staphylococcus warneri
Subsystem of 1292.160 (emmamglass/PATHGENN), a genome-scale metabolic model of Staphylococcus warneri. It holds 4 reactions and 5 genes.
The model file names no subsystems; reactions are grouped by the subsystem or pathway that their identifiers have in BiGG, VMH, KEGG or MetaCyc, so a group may be only a fragment of its pathway.
The model names genes by KEGG entries, such as std:SPPN_10495. These are probably homologs, not this organism's own genes.

1. 2-phenyl-1,3-propanediol monocarbamate:NAD+ oxidoreductase (rxn11834_c), EC 1.1.1.1
   2-Phenyl-1,3-propanediol monocarbamate + NAD <=> 3-Carbamoyl-2-phenylpropionaldehyde + NADH + H+  (cytosol)
   Genes: std:SPPN_10495 or reh:H16_B1699 or ene:ENT_01630

2. 4-hydroxy-5-phenyltetrahydro-1,3-oxazin-2-one:NAD+ oxidoreductase (rxn11838_c), EC 1.1.1.1
   4-Hydroxy-5-phenyltetrahydro-1,3-oxazin-2-one + NAD => 5-Phenyl-1,3-oxazinane-2,4-dione + NADH + H+  (cytosol)
   Genes: std:SPPN_10495 or reh:H16_B1699 or ene:ENT_01630

3. alcophosphamide:NAD+ oxidoreductase (rxn11809_c), EC 1.1.1.1
   Aldophosphamide + NADH + H+ <=> Alcophosphamide + NAD  (cytosol)
   Genes: std:SPPN_10495 or reh:H16_B1699 or ene:ENT_01630

4. 4-Glutathionyl Cyclophosphamide Hydrolase (rxn11808_c), EC 2.5.1.18
   GSH + Aldophosphamide <=> 4-Glutathionyl cyclophosphamide + H2O  (cytosol)
   Genes: abs:AZOBR_p1130155 or sas:SAS0873

Genes: std:SPPN_10495, reh:H16_B1699, ene:ENT_01630, abs:AZOBR_p1130155, sas:SAS0873